NAD Salvage (SMP0402654)

Organism: Cronobacter sakazakii ATCC BAA-894
Category: Metabolite Pathway / Metabolic
Propagated by homology from SMP0000850

Summary
NAD molecules have a relatively short half-life. NAD can be degraded by enzymes, and the degraded NAD molecule can be recouped by NAD salvage cycles. NAD salvage cycles can be used for recycling degraded NAD products such as nicotinamide and nicotinamide D-ribonucleotide. NAD salvage cycles can also be used for absorption of exogenous NAD+. NAD reacts spontaneously with water resulting in the release of hydrogen ion, AMP and beta-nicotinamide D-ribonucleotide. This enzyme can either interact spontaneously with water resulting in the release of D-ribofuranose 5-phosphate, hydrogen ion and Nacinamide. On the other hand beta-nicotinamide D-ribonucleotide can also react with water through NMN amidohydrolase resulting in ammonium, and Nicotinate beta-D-ribonucleotide. Also it can interact with water spontaneously resulting in the release of phosphate resulting in a Nicotinamide riboside. Niacinamide interacts with water through a nicotinamidase resulting in a release of ammonium and nicotinic acid. Nicotinic acid interacts with water and phosphoribosyl pyrophosphate through an ATP driven nicotinate phosphoribosyltransferase resulting in the release of ADP, pyrophosphate and phosphate and nicotinate beta-D-ribonucleotide. Nicotinamide riboside interacts with an ATP driven NadR DNA-binding transcriptional repressor and NMN adenylyltransferase (Escherichia coli) resulting in a ADP, hydrogen ion and beta-nicotinamide D-ribonucleotide. The latter interacts with ATP and hydrogen ions through NadR DNA-binding transcriptional repressor and NMN adenylyltransferase resulting in pyrophosphate and NAD. Nicotinate beta-D-ribonucleotide is adenylated through the interaction with ATP and a hydrogen ion through a nicotinate-mononucleotide adenylyltransferase resulting in pyrophosphate and Nicotinic acid adenine dinucleotide. Nicotinic acid adenine dinucleotide interacts with L-glutamine and water through an ATP driven NAD synthease, NH3-dependent resulting in AMP, pyrophosphate, hydrogen ion, L-glutamic acid and NAD.